One subsystem of GCA_000828055.2 (dienerlab/2026_strain_course), a genome-scale metabolic model of an organism or community that the file does not name: 4 reactions and 4 genes.

1. L-threonine acetaldehyde-lyase (glycine-forming), EC 4.1.2.48, 4.1.2.5
   L-Threonine => Acetaldehyde + Glycine  (cytosol)
   Genes: CP010523_2_3470

2. L-Allothreonine acetaldehyde-lyase, EC 4.1.2.48, 4.1.2.5
   L-Allothreonine <=> Acetaldehyde + Glycine  (cytosol)
   Genes: CP010523_2_3470

3. acetaldehyde:NAD+ oxidoreductase (CoA-acetylating), EC 1.2.1.10
   NAD + CoA + Acetaldehyde <=> H+ + NADH + Acetyl-CoA  (cytosol)
   Genes: CP010523_2_1323 or CP010523_2_1997 or CP010523_2_2079

4. butanal:NAD+ oxidoreductase (CoA-acylating), EC 1.2.1.10
   NAD + CoA + Butanal <=> H+ + NADH + Butyryl-CoA  (cytosol)
   Genes: CP010523_2_1323 or CP010523_2_1997 or CP010523_2_2079

Subsystem: L-threonine degradation IV